One subsystem of Path2Models BMID000000141537, a genome-scale metabolic model of Penicillium chrysogenum (strain ATCC 28089 / DSM 1075 / Wisconsin 54-1255): 24 reactions and 40 genes.
The model assigns no subsystems; reactions are grouped by the KEGG pathway of their KEGG reaction, so a group may be only a fragment of its pathway. Arrows are two-way because the pipeline did not curate directions.

1. isocitrate hydro-lyase (cis-aconitate-forming), EC 4.2.1.3
   H2O + cis-aconitate(3-) <-> isocitrate(3-)  (intracellular)
   Genes: Pc13g03110 or Pc22g02000

2. isocitrate glyoxylate-lyase (succinate-forming), EC 4.1.3.1
   isocitrate(3-) <-> succinate(2-) + glyoxylate  (intracellular)
   Genes: Pc22g03660 or Pc22g23150

3. L-Serine:glyoxylate aminotransferase, EC 2.6.1.45
   L-serine + glyoxylate <-> glycine + 3-hydroxypyruvate  (intracellular)
   Genes: Pc16g02790 or Pc12g16020 or Pc13g05010

4. 5,10-Methylenetetrahydrofolate:glycine hydroxymethyltransferase, EC 2.1.2.1
   (6R)-5,10-methylenetetrahydrofolate + H2O + glycine <-> L-serine + (6S)-5,6,7,8-tetrahydrofolate  (intracellular)
   Genes: Pc12g16020 or Pc13g05010 or Pc16g07470

5. 10-Formyltetrahydrofolate amidohydrolase, EC 3.5.1.10
   H2O + 10-formyltetrahydrofolate(2-) <-> H(+) + formate + (6S)-5,6,7,8-tetrahydrofolate  (intracellular)
   Genes: Pc20g01960

6. Formamide amidohydrolase, EC 3.5.1.49
   formamide + H2O <-> NH4(+) + formate  (intracellular)
   Genes: Pc20g04820

7. Formate:NAD+ oxidoreductase, EC 1.2.1.2
   formate + NAD(+) <-> NADH(2-) + CO(2)  (intracellular)
   Genes: Pc12g04310

8. glycine synthase, EC 1.4.4.2, 1.8.1.4, 2.1.2.10
   glycine + (6S)-5,6,7,8-tetrahydrofolate + NAD(+) <-> NADH(2-) + CO(2) + NH4(+) + (6R)-5,10-methylenetetrahydrofolate  (intracellular)
   Genes: Pc12g15080 or Pc16g07470

9. (S)-malate:NAD+ oxidoreductase, EC 1.1.1.299, 1.1.1.37, 1.1.1.38
   H(+) + NADH(2-) + oxaloacetate <-> NAD(+) + (S)-malate  (intracellular)
   Genes: Pc12g04750 or Pc20g01610

10. acetyl-CoA:glyoxylate C-acetyltransferase (thioester-hydrolysing, carboxymethyl-forming), EC 2.3.3.9, 4.1.3.2
   H2O + acetyl-CoA(4-) + glyoxylate <-> H(+) + CoA + (S)-malate  (intracellular)
   Genes: Pc20g13550

11. D-Glycerate:NAD+ 2-oxidoreductase, EC 1.1.1.26, 1.1.1.29, 1.1.1.79, 1.1.1.81
   H(+) + NADH(2-) + 3-hydroxypyruvate <-> D-glycerate + NAD(+)  (intracellular)
   Genes: Pc21g03190

12. ATP:(R)-glycerate 3-phosphotransferase, EC 2.7.1.31
   H(+) + 3-phospho-D-glycerate + ADP <-> D-glycerate + ATP  (intracellular)
   Genes: Pc13g05930 or Pc21g20370 or Pc22g21490

13. D-Glycerate:NADP+ 2-oxidoreductase, EC 1.1.1.79, 1.1.1.81, 1.1.1.92
   H(+) + 3-hydroxypyruvate + NADPH <-> D-glycerate + NADP(+)  (intracellular)
   Genes: Pc21g03190

14. glycolate:NADP+ oxidoreductase, EC 1.1.1.26, 1.1.1.79
   H(+) + NADPH + glyoxylate <-> glycolate + NADP(+)  (intracellular)
   Genes: Pc18g01590 or Pc21g03190 or Pc22g19270

15. Glycolate:oxygen 2-oxidoreductase, EC 1.1.3.-, 1.1.3.15
   hydrogen peroxide + glyoxylate <-> glycolate + dioxygen  (intracellular)
   Genes: Pc18g01590 or Pc22g19270 or Pc21g03190

16. 2-Phosphoglycolate phosphohydrolase, EC 3.1.3.18
   H2O + 2-phosphonatoglycolate(3-) <-> glycolate + phosphate  (intracellular)
   Genes: Pc13g14650

17. Glycolate:NAD+ oxidoreductase, EC 1.1.1.26, 1.1.1.29, 1.1.1.79
   H(+) + NADH(2-) + glyoxylate <-> glycolate + NAD(+)  (intracellular)
   Genes: Pc21g03190 or Pc18g01590 or Pc22g19270

18. hydrogen-peroxide:hydrogen-peroxide oxidoreductase, EC 1.11.1.21, 1.11.1.6
   2 H2O + dioxygen <-> 2 hydrogen peroxide  (intracellular)
   Genes: Pc13g06280 or Pc13g14950 or Pc16g07060 or Pc16g11860 or Pc20g06360 or Pc22g21240

19. D-Ribulose 1,5-bisphosphate oxygenase, EC 4.1.1.-, 4.1.1.39
   2 H(+) + 3-phospho-D-glycerate + 2-phosphonatoglycolate(3-) <-> D-ribulose 1,5-bisphosphate(4-) + dioxygen  (intracellular)
   Genes: Pc22g00580 or Pc22g11550

20. L-Glutamate:ammonia ligase (ADP-forming), EC 6.3.1.2
   H(+) + L-glutamine zwitterion + ADP + phosphate <-> NH4(+) + ATP + L-glutamate  (intracellular)
   Genes: Pc12g14940 or Pc20g13560 or Pc22g03070

21. Glycine:2-oxoglutarate aminotransferase, EC 2.6.1.4, 2.6.1.44
   2-oxoglutarate + glycine <-> glyoxylate + L-glutamate  (intracellular)
   Genes: Pc16g02790

22. citrate hydro-lyase (cis-aconitate-forming), EC 4.2.1.3, 4.2.1.4
   H2O + cis-aconitate(3-) <-> citrate  (intracellular)
   Genes: Pc13g03110 or Pc22g02000

23. acetyl-CoA:oxaloacetate C-acetyltransferase (thioester-hydrolysing), EC 2.3.3.1, 2.3.3.3, 4.1.3.7
   H2O + acetyl-CoA(4-) + oxaloacetate <-> H(+) + CoA + citrate  (intracellular)
   Genes: Pc12g00660 or Pc12g05400 or Pc20g13510 or Pc21g20480 or Pc21g20490

24. Acetyl-CoA:acetyl-CoA C-acetyltransferase, EC 2.3.1.16, 2.3.1.9
   CoA + acetoacetyl-CoA(4-) <-> 2 acetyl-CoA(4-)  (intracellular)
   Genes: Pc22g00420 or Pc22g10140

Genes: Pc13g03110, Pc22g02000, Pc12g00660, Pc12g05400, Pc20g13510, Pc21g20480, Pc21g20490, Pc12g04750, Pc20g01610, Pc22g00420, Pc22g10140, Pc12g14940, Pc20g13560, Pc22g03070, Pc13g05930, Pc21g20370, Pc22g21490, Pc16g02790, Pc12g16020, Pc13g05010, Pc21g03190, Pc16g07470, Pc20g13550, Pc22g03660, Pc22g23150, Pc20g04820, Pc20g01960, Pc18g01590, Pc22g19270, Pc12g04310, Pc13g14650, Pc12g15080, Pc13g06280, Pc13g14950, Pc16g07060, Pc16g11860, Pc20g06360, Pc22g21240, Pc22g00580, Pc22g11550

Subsystem: Glyoxylate and dicarboxylate metabolism